One subsystem of AGORA2 Staphylococcus aureus M1093, a genome-scale metabolic model of Staphylococcus aureus M1093, version 2.01: 24 reactions and 12 genes.

1. Hydroxybenzoate octaprenyltransferase, EC 2.5.1.39
   4-hydroxybenzoate + all-trans-Octaprenyl diphosphate → 3-Octaprenyl-4-hydroxybenzoate + Diphosphate  (cytosol)

2. Octaprenyl-hydroxybenzoate decarboxylase, EC 4.1.1.-
   3-Octaprenyl-4-hydroxybenzoate + H+ → 2-Octaprenylphenol + CO2  (cytosol)

3. 2-Octaprenylphenol hydroxylase (anaerobic)
   2-Octaprenylphenol + 2 ATP + 3 H2O + NAD+ → 2-Octaprenyl-6-hydroxyphenol + 2 ADP + 3 H+ + NADH + 2 phosphate  (cytosol)

4. 2-octaprenyl-6-hydroxyphenol methylase, EC 2.1.1.222, 2.1.1.64
   2-Octaprenyl-6-hydroxyphenol + S-Adenosyl-L-methionine → 2-Octaprenyl-6-methoxyphenol + S-Adenosyl-L-homocysteine + H+  (cytosol)

5. 2-octaprenyl-6-methoxyphenol hydroxylase (anaerobic), EC 1.14.13.-
   2-Octaprenyl-6-methoxyphenol + 2 ATP + 3 H2O + NAD+ → 2-Octaprenyl-6-methoxy-1,4-benzoquinol + 2 ADP + 3 H+ + NADH + 2 phosphate  (cytosol)

6. 2-Octaprenyl-6-methoxy-benzoquinol methylase, EC 2.1.1.201
   2-Octaprenyl-6-methoxy-1,4-benzoquinol + S-Adenosyl-L-methionine → 2-Octaprenyl-3-methyl-6-methoxy- 1,4-benzoquinol + S-Adenosyl-L-homocysteine + H+  (cytosol)

7. 2-Octaprenyl-3-methyl-6-methoxy-1,4-benzoquinol hydroxylase (anaerobic), EC 1.14.13.-
   2-Octaprenyl-3-methyl-6-methoxy- 1,4-benzoquinol + 2 ATP + 3 H2O + NAD+ → 2-Octaprenyl-3-methyl-5-hydroxy-6-methoxy-1,4-benzoquinol + 2 ADP + 3 H+ + NADH + 2 phosphate  (cytosol)

8. 3-Dimethylubiquinonol 3-methyltransferase, EC 2.1.1.64
   2-Octaprenyl-3-methyl-5-hydroxy-6-methoxy-1,4-benzoquinol + S-Adenosyl-L-methionine → S-Adenosyl-L-homocysteine + H+ + Ubiquinol-8  (cytosol)

9. S-adenosylmethione,2-demthylmenaquinone methyltransferase (menaquinone 7)
   S-Adenosyl-L-homocysteine + Menaquinol 7 + NADP+ → 2-Demethylmenaquinone 7 + S-Adenosyl-L-methionine + NADPH  (cytosol)

10. 1,4-dihydroxy-2-naphthoate polyprenyltransferase, EC 2.5.1.74
   2-Demethylmenaquinone 7 + CO2 + NADH + Diphosphate → 1,4-Dihydroxy-2-naphthoate + all-trans-Heptaprenyl diphosphate + NAD+  (cytosol)

11. 1,4-dihydroxy-2-naphthoate octaprenyltransferase
   1,4-Dihydroxy-2-naphthoate + all-trans-Octaprenyl diphosphate → 2-Demethylmenaquinone 8 + CO2 + H+ + Diphosphate  (cytosol)
   Genes: 1158467.3.734.peg

12. S-adenosylmethione:2-demthylmenaquinone methyltransferase (menaquinone 8)
   2-Demethylmenaquinone 8 + S-Adenosyl-L-methionine ⇌ S-Adenosyl-L-homocysteine + H+ + Menaquinone 8  (cytosol)
   Genes: 1158467.3.1166.peg or 1158467.3.2563.peg

13. 1,4-dihydroxy-2-naphthoate octaprenyltransferase, EC 2.5.1.74
   1,4-Dihydroxy-2-naphthoate + H+ + all-trans-Octaprenyl diphosphate → 2-Demethylmenaquinol 8 + CO2 + Diphosphate  (cytosol)

14. S-adenosylmethione:2-demthylmenaquinole methyltransferase (menaquinone 8), EC 2.1.1.163
   2-Demethylmenaquinol 8 + S-Adenosyl-L-methionine → S-Adenosyl-L-homocysteine + H+ + Menaquinol 8  (cytosol)

15. 2 succinyl 6 hydroxy 2 4 cyclohexadiene 1 carboxylate synthase, EC 4.2.99.20, 2.2.1.9
   2-Oxoglutarate + H+ + Isochorismate ⇌ 2-Succinyl-6-hydroxy-2,4-cyclohexadiene-1-carboxylate + CO2 + Pyruvate  (cytosol)

16. O-succinylbenzoate-CoA synthase, EC 4.2.1.-
   2-Succinyl-6-hydroxy-2,4-cyclohexadiene-1-carboxylate → H2O + o-Succinylbenzoate  (cytosol)
   Genes: 1158467.3.1481.peg

17. o-succinylbenzoate-CoA ligase, EC 6.2.1.26
   ATP + CoA + o-Succinylbenzoate → AMP + Diphosphate + O-Succinylbenzoyl-CoA  (cytosol)
   Genes: 1158467.3.1482.peg

18. 1,4-dihydroxy-2-naphthoyl-CoA synthase
   H+ + O-Succinylbenzoyl-CoA → 1,4-Dihydroxy-2-naphthoyl-CoA + H2O  (cytosol)
   Genes: U5O_RS07705

19. 1,4-dihydroxy-2-naphthoyl-CoA hydrolase
   1,4-Dihydroxy-2-naphthoyl-CoA + H2O → CoA + 1,4-Dihydroxy-2-naphthoate + H+  (cytosol)
   Genes: 1158467.3.639.peg

20. naphthoate synthase, EC 4.1.3.36
   O-Succinylbenzoyl-CoA → CoA + 1,4-Dihydroxy-2-naphthoate  (cytosol)
   Genes: 1158467.3.738.peg

21. 4-hydroxybenzoate:pyruvate ligase, reversible
   4-hydroxybenzoate + Pyruvate ⇌ chorismate  (cytosol)

22. isochorismate synthase, EC 5.4.99.6
   chorismate ⇌ Isochorismate  (cytosol)
   Genes: 1158467.3.735.peg

23. 2-succinyl-5-enolpyruvyl-6-hydroxy-3-cyclohexene-1-carboxylic-acid synthase, EC 2.2.1.9
   2-Oxoglutarate + H+ + Isochorismate → 2-Succinyl-5-enolpyruvyl-6-hydroxy-3-cyclohexene-1-carboxylate + CO2  (cytosol)
   Genes: 1158467.3.736.peg

24. 2-succinyl-6-hydroxy-2,4-cyclohexadiene-1-carboxylate synthase, EC 4.2.99.20
   2-Succinyl-5-enolpyruvyl-6-hydroxy-3-cyclohexene-1-carboxylate → 2-Succinyl-6-hydroxy-2,4-cyclohexadiene-1-carboxylate + Pyruvate  (cytosol)
   Genes: 1158467.3.737.peg or 1158467.3.1030.peg

Genes: 1158467.3.1166.peg, 1158467.3.2563.peg, 1158467.3.734.peg, U5O_RS07705, 1158467.3.735.peg, 1158467.3.639.peg, 1158467.3.738.peg, 1158467.3.736.peg, 1158467.3.737.peg, 1158467.3.1030.peg, 1158467.3.1482.peg, 1158467.3.1481.peg

Subsystem: Ubiquinone and other terpenoid-quinone biosynthesis